One subsystem of all_models_refined (auz107/DS_Lab), a genome-scale metabolic model of Shewanella oneidensis: 7 reactions and 9 genes.
The model file names no subsystems; reactions are grouped by the subsystem or pathway that their identifiers have in BiGG, VMH, KEGG or MetaCyc, so a group may be only a fragment of its pathway.

1. Fumarase, EC 4.2.1.2
   H2O + Fumarate <-> mal-L  (cytosol)
   Genes: SO2222

2. Malate dehydrogenase, EC 1.1.1.299, 1.1.1.37
   NAD+ + mal-L <-> H+ + NADH + Oxaloacetate  (cytosol)
   Genes: SO0770

3. Citrate synthase, EC 2.3.3.1, 2.3.3.16, 2.3.3.3
   H2O + Acetyl-CoA + Oxaloacetate -> CoA + H+ + Citrate  (cytosol)
   Genes: SO1926

4. Aconitate hydratase, EC 4.2.1.3
   Citrate <-> Isocitrate  (cytosol)
   Genes: SO0432 or SO0343

5. ICDHxi
   NAD+ + Isocitrate -> 2-Oxoglutarate + NADH + CO2  (cytosol)
   Genes: SO1538

6. ICDHy
   Isocitrate + NADP+ <-> 2-Oxoglutarate + CO2 + NADPH  (cytosol)
   Genes: SO2629

7. Succinyl-CoA synthetase (ADP-forming), EC 6.2.1.5
   CoA + ATP C10H12N5O13P3 + Succinate <-> ADP C10H12N5O10P2 + Phosphate + Succinyl-CoA  (cytosol)
   Genes: SO1932 and SO1933

Subsystem: Citric Acid Cycle